One subsystem of AGORA2 Shigella flexneri K 315, a genome-scale metabolic model of Shigella flexneri K 315, version 2.01: 13 reactions and 14 genes.

reaction | equation | compartment | EC | gene rule | PMID
pyridoxine 5-phosphate synthase | 3-Amino-2-oxopropyl phosphate + 1-deoxy-D-xylulose 5-phosphate => 2 H2O + H+ + Pyridoxine 5-phosphate + phosphate | cytosol | 2.6.99.2 | 766150.3.2953.peg | -
Pyridoxine 5-Phosphate Oxidase | O2 + Pyridoxine 5-phosphate => Hydrogen peroxide + Pyridoxal 5-phosphate | cytosol | 1.4.3.5 | 766150.3.1876.peg | -
Pyridoxal 5-Phosphate Phosphatase | H2O + Pyridoxal 5-phosphate => phosphate + Pyridoxal | cytosol | 3.1.3.74 | 766150.3.570_16.peg | -
Pyridoxal Kinase | ATP + Pyridoxal => ADP + H+ + Pyridoxal 5-phosphate | cytosol | 2.7.1.35 | 766150.3.1873_11.peg or 766150.3.1874_11.peg or 766150.3.2794_11.peg | -
pyridoxine 5-phosphate oxidase (anaerboic | NAD+ + Pyridoxine 5-phosphate => H+ + NADH + Pyridoxal 5-phosphate | cytosol | 1.4.3.5 | - | -
Erythronate 4-phosphate (4per) dehydrogenase | 4-Phospho-D-erythronate + NAD+ <=> H+ + NADH + 2-Oxo-3-hydroxy-4-phosphobutanoate | cytosol | 1.1.1.290 | 766150.3.2694_3.peg or 766150.3.3635_4.peg or 766150.3.3636_4.peg | -
O-Phospho-4-hydroxy-L-threonine:2-oxoglutarate aminotransferase | L-glutamate + 2-Oxo-3-hydroxy-4-phosphobutanoate <=> 2-Oxoglutarate + O-Phospho-4-hydroxy-L-threonine | cytosol | 2.6.1.52 | 766150.3.862.peg | -
4-Hydroxy-L-threonine synthase | H2O + O-Phospho-4-hydroxy-L-threonine => 4-Hydroxy-L-threonine + phosphate | cytosol | 4.2.3.1 | BE26_RS25765 | -
NAD-dependent threonine 4-phosphate dehydrogenase | NAD+ + O-Phospho-4-hydroxy-L-threonine <=> 2-Amino-3-oxo-4-phosphonooxybutyrate + H+ + NADH | cytosol | 1.1.1.262 | 766150.3.44_6.peg | -
Pyridoxine biosynthesis glutamine amidotransferase | Glyceraldehyde 3-phosphate + L-glutamine + D-ribulose 5-phosphate(2-) => L-glutamate + 3 H2O + H+ + phosphate + Pyridoxal 5-phosphate | cytosol | 2.4.2.- | - | -
Pyridoxamine Kinase | ATP + Pyridoxamine => ADP + H+ + Pyridoxamine 5-phosphate | cytosol | 2.7.1.35 | BE26_RS14300 | -
Pyridoxamine 5-Phosphate Oxidase | H2O + O2 + Pyridoxamine 5-phosphate => Hydrogen peroxide + Ammonium + Pyridoxal 5-phosphate | cytosol | 1.4.3.5 | BE26_RS09650 | -
Pyridoxine Kinase | ATP + Pyridoxine => ADP + H+ + Pyridoxine 5-phosphate | cytosol | 2.7.1.35 | BE26_RS14300 | -

Genes: BE26_RS25765, 766150.3.862.peg, 766150.3.1876.peg, 766150.3.2953.peg, 766150.3.2694_3.peg, 766150.3.3635_4.peg, 766150.3.3636_4.peg, 766150.3.44_6.peg, BE26_RS09650, BE26_RS14300, 766150.3.1873_11.peg, 766150.3.1874_11.peg, 766150.3.2794_11.peg, 766150.3.570_16.peg

Subsystem: Vitamin B6 metabolism